# Pantothenate and CoA biosynthesis - Chlamydia trachomatis C/TW-3
KEGG pathway ctct00770
Organism: Chlamydia trachomatis C/TW-3 (Prokaryotes > Bacteria > Chlamydiota > Chlamydia)
Projected from a reference pathway through KEGG orthologs, so not all of it need apply to this organism.
Class: Metabolism > Metabolism of cofactors and vitamins

Reactions:
  Dephospho-CoA => CoA. ATP + Dephospho-CoA <=> ADP + CoA (R00130, EC 2.7.1.24). Catalysed by dephospho-CoA kinase: CTW3_02735.
  CoA + Apo-[acyl-carrier protein] => Acyl-carrier protein + Adenosine 3',5'-bisphosphate. CoA + Apo-[acyl-carrier protein] <=> Adenosine 3',5'-bisphosphate + Acyl-carrier protein (R01625, EC 2.7.8.7). Catalysed by holo-[acyl-carrier protein] synthase: CTW3_00535.
